# Monobactam biosynthesis - Delftia sp. HK171
KEGG pathway dhk00261
Organism: Delftia sp. HK171 (Prokaryotes > Bacteria > Betaproteobacteria > Delftia)
Derived from the reference map by orthology, which does not show that the pathway is active here.
Class: Metabolism > Biosynthesis of other secondary metabolites

Monobactams are beta-lactam antibiotics containing a monocyclic beta-lactam nucleus, which is structurally different from penicillin and cephalosporin core structures with another fused ring. This diagram shows biosynthesis of nocardicin A, a naturally occurring monobactam, via the pentapeptide formed by condensation of L-4-hydroxyphenylglycine (L-pHPG), L-arginine and L-serine. Other naturally occurring monobactams are also shown but the biosynthetic pathway is not yet fully characterized. Sulfazecin and other 3-aminomonobactamic acid derivatives are derived from serine or threonine, and tabtoxinine-beta-lactam is a phytotoxin. Aztreonam, a synthetic monobactam originally isolated as SQ 26,180 from Chromobacterium violaceum, is the first clinically used monobactam.

Reactions
  L-4-Hydroxyphenylglycine + L-Arginine + L-Serine => Nocardicin G. 5 ATP + 3 L-4-Hydroxyphenylglycine + L-Arginine + L-Serine + H2O <=> 5 AMP + 5 Diphosphate + Nocardicin G + L-4-Hydroxyphenylglycyl-L-arginine (R10880). Catalysed by MbtH protein: BO996_21645.
  L-Aspartate => 4-Phospho-L-aspartate. ATP + L-Aspartate <=> ADP + 4-Phospho-L-aspartate (R00480, EC 2.7.2.4). Catalysed by aspartate kinase: BO996_11755.
  Sulfate => Adenylyl sulfate. ATP + Sulfate <=> Diphosphate + Adenylyl sulfate (R00529, EC 2.7.7.4). Catalysed by sulfate adenylyltransferase subunit 1: BO996_21155; sulfate adenylyltransferase subunit 2: BO996_21150.
  Pyruvate + L-Aspartate 4-semialdehyde => (2S,4S)-4-Hydroxy-2,3,4,5-tetrahydrodipicolinate. L-Aspartate 4-semialdehyde + Pyruvate <=> (2S,4S)-4-Hydroxy-2,3,4,5-tetrahydrodipicolinate + H2O (R10147, EC 4.3.3.7). Catalysed by 4-hydroxy-tetrahydrodipicolinate synthase: BO996_23455, BO996_24065.
  (2S,4S)-4-Hydroxy-2,3,4,5-tetrahydrodipicolinate => 2,3,4,5-Tetrahydrodipicolinate. 2,3,4,5-Tetrahydrodipicolinate + NAD+ + H2O <=> (2S,4S)-4-Hydroxy-2,3,4,5-tetrahydrodipicolinate + NADH + H+ (R04198, EC 1.17.1.8). Catalysed by 4-hydroxy-tetrahydrodipicolinate reductase: BO996_03245.
  (2S,4S)-4-Hydroxy-2,3,4,5-tetrahydrodipicolinate => 2,3,4,5-Tetrahydrodipicolinate. 2,3,4,5-Tetrahydrodipicolinate + NADP+ + H2O <=> (2S,4S)-4-Hydroxy-2,3,4,5-tetrahydrodipicolinate + NADPH + H+ (R04199, EC 1.17.1.8). Catalysed by 4-hydroxy-tetrahydrodipicolinate reductase: BO996_03245.
  (S)-4-Hydroxymandelate => 4-Hydroxyphenylglyoxylate. (S)-4-Hydroxymandelate + Oxygen <=> 4-Hydroxyphenylglyoxylate + Hydrogen peroxide (R06633, EC 1.1.3.46). Catalysed by 4-hydroxymandelate oxidase: BO996_20975.

Other genes on the map
  BO996_24195: aspartate-semialdehyde dehydrogenase [K00133; EC 1.2.1.11]
